Pathway: Microbial metabolism in diverse environments - Haloterrigena alkaliphila (part 2 of 2)
KEGG pathway hakz01120
Organism: Haloterrigena alkaliphila (Prokaryotes > Archaea > Methanobacteriota > Haloterrigena)
Projected from a reference pathway through KEGG orthologs, so not all of it need apply to this organism.

Further reactions
* Nitrate <=> Nitrite. Nitrate + Hydroquinone <=> Nitrite + Quinone + H2O (R09497, EC 1.7.5.1). Catalysed by nitrate reductase / nitrite oxidoreductase, alpha subunit: J0X25_15110; nitrate reductase / nitrite oxidoreductase, beta subunit: J0X25_15105.
* (Z)-But-2-ene-1,2,3-tricarboxylate <=> (2S,3R)-3-Hydroxybutane-1,2,3-tricarboxylate. (2S,3R)-3-Hydroxybutane-1,2,3-tricarboxylate <=> (Z)-But-2-ene-1,2,3-tricarboxylate + H2O (R04425, EC 4.2.1.99). Catalysed by aconitate hydratase A / 2-methylisocitrate dehydratase: J0X25_04615, acnA.
* Nitric oxide <=> Nitrous oxide. 2 Nitric oxide + 2 Ferrocytochrome c + 2 H+ <=> Nitrous oxide + 2 Ferricytochrome c + H2O (R00294, EC 1.7.2.5). Catalysed by nitric oxide reductase subunit B: J0X25_07405, J0X25_11415.
* Acetaldehyde <=> Acetate. Acetaldehyde + NAD+ + H2O <=> Acetate + NADH + H+ (R00710, EC 1.2.1.3). Catalysed by aldehyde dehydrogenase (NAD+): J0X25_02495, J0X25_04470, J0X25_12690, J0X25_16275.
* Acetate <=> Acetyl-CoA. ATP + Acetate + CoA <=> ADP + Acetyl-CoA + Orthophosphate (R00229, EC 6.2.1.13). Catalysed by acetate---CoA ligase (ADP-forming) subunit alpha: J0X25_09625, J0X25_09845; acetate---CoA ligase (ADP-forming) subunit beta: J0X25_09630; acetate---CoA ligase (ADP-forming): J0X25_14900.
* Pyruvate <=> Phosphoenolpyruvate. ATP + Pyruvate <=> ADP + Phosphoenolpyruvate (R00200, EC 2.7.1.40). Catalysed by pyruvate kinase: pyk (J0X25_11180).
* Phosphoenolpyruvate <=> Enolpyruvoyl-2-diphospho-5'-guanosine. Phosphoenolpyruvate + GTP <=> Enolpyruvoyl-2-diphospho-5'-guanosine + Diphosphate (R12646, EC 2.7.7.105). Catalysed by 2-phospho-L-lactate/phosphoenolpyruvate guanylyltransferase: cofC.
* Enolpyruvoyl-2-diphospho-5'-guanosine + 7,8-Didemethyl-8-hydroxy-5-deazariboflavin <=> Dehydro coenzyme F420-0. Enolpyruvoyl-2-diphospho-5'-guanosine + 7,8-Didemethyl-8-hydroxy-5-deazariboflavin <=> GMP + Dehydro coenzyme F420-0 (R12648, EC 2.7.8.28). Catalysed by LPPG:FO 2-phospho-L-lactate transferase: cofD.
* Pyruvate <=> Acetyl-CoA. Pyruvate + CoA + NAD+ <=> Acetyl-CoA + CO2 + NADH + H+ (R00209, EC 1.2.1.104). Catalysed by pyruvate dehydrogenase E1 component subunit alpha: pdhA (J0X25_05815), pdhA (J0X25_09815); pyruvate dehydrogenase E1 component subunit beta: J0X25_05810, J0X25_09820; dihydrolipoyl dehydrogenase: lpdA (J0X25_05790), lpdA (J0X25_09825), lpdA (J0X25_19200); pyruvate dehydrogenase E2 component (dihydrolipoyllysine-residue acetyltransferase): J0X25_05805, J0X25_09830.
* Succinate semialdehyde <=> Succinate. Succinate semialdehyde + NAD+ + H2O <=> Succinate + NADH + H+ (R00713, EC 1.2.1.16). Catalysed by succinate-semialdehyde dehydrogenase / glutarate-semialdehyde dehydrogenase: J0X25_12760.
* Succinate semialdehyde <=> Succinate. Succinate semialdehyde + NADP+ + H2O <=> Succinate + NADPH + H+ (R00714, EC 1.2.1.16, 1.2.1.79). Catalysed by succinate-semialdehyde dehydrogenase / glutarate-semialdehyde dehydrogenase: J0X25_12760.
* (S)-3-Hydroxybutanoyl-CoA <=> Acetoacetyl-CoA. (S)-3-Hydroxybutanoyl-CoA + NADP+ <=> Acetoacetyl-CoA + NADPH + H+ (R01976, EC 1.1.1.157). Catalysed by 3-hydroxybutyryl-CoA dehydrogenase: J0X25_09925, J0X25_12800, J0X25_18985.
* L-Glutamate <=> L-Glutamine. 2 L-Glutamate + 2 Oxidized ferredoxin <=> L-Glutamine + 2-Oxoglutarate + 2 Reduced ferredoxin + 2 H+ (R00021, EC 1.4.7.1). Catalysed by glutamate synthase (ferredoxin): gltB (J0X25_03350).
* L-Glutamate <=> 2-Oxoglutarate. L-Glutamate + NAD+ + H2O <=> 2-Oxoglutarate + Ammonia + NADH + H+ (R00243, EC 1.4.1.3). Catalysed by glutamate dehydrogenase (NAD(P)+): J0X25_02235, J0X25_12730, J0X25_12745.
* 2-Oxoglutarate <=> Succinyl-CoA. 2-Oxoglutarate + CoA + NAD+ <=> Succinyl-CoA + CO2 + NADH + H+ (R08549, EC 1.2.1.105). Catalysed by dihydrolipoyl dehydrogenase: lpdA.
* 4-Aminobutanoate <=> Succinate semialdehyde. 4-Aminobutanoate + 2-Oxoglutarate <=> Succinate semialdehyde + L-Glutamate (R01648, EC 2.6.1.19). Catalysed by 4-aminobutyrate aminotransferase: J0X25_01305, J0X25_15240.
* L-Glutamate <=> L-Glutamyl-tRNA(Glu). tRNA(Glu) + L-Glutamate + ATP <=> L-Glutamyl-tRNA(Glu) + Diphosphate + AMP (R05578, EC 6.1.1.17). Catalysed by glutamyl-tRNA synthetase: J0X25_00030.
* L-Glutamyl-tRNA(Glu) <=> (S)-4-Amino-5-oxopentanoate. L-Glutamyl-tRNA(Glu) + NADPH + H+ <=> (S)-4-Amino-5-oxopentanoate + tRNA(Glu) + NADP+ (R04109, EC 1.2.1.70). Catalysed by glutamyl-tRNA reductase: hemA (J0X25_04485), hemA (J0X25_09250).
* (S)-4-Amino-5-oxopentanoate <=> 5-Aminolevulinate. 5-Aminolevulinate <=> (S)-4-Amino-5-oxopentanoate (R02272, EC 5.4.3.8). Catalysed by glutamate-1-semialdehyde 2,1-aminomutase: J0X25_07420.
* 5-Aminolevulinate <=> Porphobilinogen. 2 5-Aminolevulinate <=> Porphobilinogen + 2 H2O (R00036, EC 4.2.1.24). Catalysed by porphobilinogen synthase: hemB (J0X25_07430).
* Porphobilinogen <=> Hydroxymethylbilane. 4 Porphobilinogen + H2O <=> Hydroxymethylbilane + 4 Ammonia (R00084, EC 2.5.1.61). Catalysed by hydroxymethylbilane synthase: hemC (J0X25_06220).
* Hydroxymethylbilane <=> Uroporphyrinogen III. Hydroxymethylbilane <=> Uroporphyrinogen III + H2O (R03165, EC 4.2.1.75). Catalysed by uroporphyrinogen-III synthase: J0X25_06230.
* Uroporphyrinogen III <=> Precorrin 2. 2 S-Adenosyl-L-methionine + Uroporphyrinogen III <=> 2 S-Adenosyl-L-homocysteine + Precorrin 2 (R03194, EC 2.1.1.107). Catalysed by uroporphyrin-III C-methyltransferase: cobA (J0X25_06225).
* 3-Phospho-D-glycerate <=> 3-Phosphonooxypyruvate. 3-Phospho-D-glycerate + NAD+ <=> 3-Phosphonooxypyruvate + NADH + H+ (R01513, EC 1.1.1.95). Catalysed by D-3-phosphoglycerate dehydrogenase / 2-oxoglutarate reductase: serA (J0X25_06895).
* D-Glyceraldehyde 3-phosphate <=> 3-Phospho-D-glycerate. D-Glyceraldehyde 3-phosphate + NADP+ + H2O <=> 3-Phospho-D-glycerate + NADPH + H+ (R01058, EC 1.2.1.90). Catalysed by glyceraldehyde-3-phosphate dehydrogenase [NAD(P)+]: J0X25_14945.
* D-Glyceraldehyde 3-phosphate <=> 3-Phospho-D-glycerate. D-Glyceraldehyde 3-phosphate + NAD+ + H2O <=> 3-Phospho-D-glycerate + NADH + H+ (R10860, EC 1.2.1.90). Catalysed by glyceraldehyde-3-phosphate dehydrogenase [NAD(P)+]: J0X25_14945.
* Glycerone phosphate <=> Methylglyoxal. Glycerone phosphate <=> Methylglyoxal + Orthophosphate (R01016, EC 4.2.3.3). Catalysed by methylglyoxal synthase: J0X25_17455.
* D-Ribose 5-phosphate <=> 5-Phospho-alpha-D-ribose 1-diphosphate. ATP + D-Ribose 5-phosphate <=> AMP + 5-Phospho-alpha-D-ribose 1-diphosphate (R01049, EC 2.7.6.1). Catalysed by ribose-phosphate pyrophosphokinase: J0X25_06945.
* L-Serine <=> O-Acetyl-L-serine. L-Serine + Acetyl-CoA <=> O-Acetyl-L-serine + CoA (R00586, EC 2.3.1.30). Catalysed by serine O-acetyltransferase: cysE (J0X25_06475).
* Hydrogen sulfide + O-Acetyl-L-serine <=> Acetate + L-Cysteine. O-Acetyl-L-serine + Hydrogen sulfide <=> L-Cysteine + Acetate (R00897, EC 2.5.1.47). Catalysed by cysteine synthase: J0X25_12400, J0X25_15005.
* L-Serine <=> 5,10-Methylenetetrahydromethanopterin. L-Serine + 5,6,7,8-Tetrahydromethanopterin <=> 5,10-Methylenetetrahydromethanopterin + Glycine + H2O (R09099, EC 2.1.2.1). Catalysed by glycine hydroxymethyltransferase: J0X25_15285.
* 2-Phospho-D-glycerate <=> 3-Phospho-D-glycerate (R01518, EC 5.4.2.12). Catalysed by 2,3-bisphosphoglycerate-independent phosphoglycerate mutase: gpmI (J0X25_10425).
* alpha-D-Glucose 6-phosphate <=> beta-D-Fructose 6-phosphate (R02740, EC 5.3.1.9). Catalysed by glucose-6-phosphate isomerase: J0X25_10955.
* 2,5-Dihydroxybenzoate <=> Maleylpyruvate. 2,5-Dihydroxybenzoate + Oxygen <=> Maleylpyruvate (R02656, EC 1.13.11.4). Catalysed by gentisate 1,2-dioxygenase: J0X25_09640.
* Formate <=> CO2. Formate + NAD+ <=> H+ + CO2 + NADH (R00519, EC 1.17.1.9). Catalysed by formate dehydrogenase major subunit: fdhF (J0X25_12120), J0X25_18250; formate dehydrogenase iron-sulfur subunit: J0X25_18245.
* 2,3-Dihydroxytoluene <=> 2-Hydroxy-6-keto-2,4-heptadienoate. 2,3-Dihydroxytoluene + Oxygen <=> 2-Hydroxy-6-keto-2,4-heptadienoate (R04089, EC 1.13.11.2). Catalysed by catechol 2,3-dioxygenase: J0X25_05445.
* Coenzyme F420 <=> Reduced coenzyme F420. Coenzyme F420 + Hydrogen <=> Reduced coenzyme F420 (R03025, EC 1.12.98.1). Catalysed by coenzyme F420 hydrogenase subunit beta: J0X25_07650.
* D-Gluconic acid <=> 2-Keto-D-gluconic acid. D-Gluconic acid + FAD <=> 2-Keto-D-gluconic acid + FADH2 (R01741, EC 1.1.99.3). Catalysed by gluconate 2-dehydrogenase alpha chain: J0X25_13420; gluconate 2-dehydrogenase gamma chain: J0X25_13415.
* L-Aspartate 4-semialdehyde <=> (2S,4S)-4-Hydroxy-2,3,4,5-tetrahydrodipicolinate. L-Aspartate 4-semialdehyde + Pyruvate <=> (2S,4S)-4-Hydroxy-2,3,4,5-tetrahydrodipicolinate + H2O (R10147, EC 4.3.3.7). Catalysed by 4-hydroxy-tetrahydrodipicolinate synthase: J0X25_03175, J0X25_03235, dapA (J0X25_11260).
* 5-Hydroxyectoine <=> (2S,3S)-2-Acetamido-3-hydroxy-4-aminobutyrate. 5-Hydroxyectoine + H2O <=> (2S,3S)-2-Acetamido-3-hydroxy-4-aminobutyrate (R13638, EC 3.5.4.44). Catalysed by ectoine hydrolase: J0X25_01335.
* 3-Oxopimeloyl-CoA <=> Glutaryl-CoA. 3-Oxopimeloyl-CoA + CoA <=> Glutaryl-CoA + Acetyl-CoA (R05586, EC 2.3.1.16). Catalysed by acetyl-CoA acyltransferase: J0X25_18220, J0X25_08455, J0X25_09920, J0X25_14050, J0X25_19055.
* (S)-Allantoin <=> Allantoate. (S)-Allantoin + H2O <=> Allantoate (R02425, EC 3.5.2.5). Catalysed by allantoinase: allB (J0X25_20515).
* Ammonia <=> L-Glutamine. ATP + L-Glutamate + Ammonia <=> ADP + Orthophosphate + L-Glutamine (R00253, EC 6.3.1.2). Catalysed by glutamine synthetase: glnA (J0X25_02755), glnA (J0X25_20620).
* Acrylic acid <=> Acrylamide. Acrylic acid + Ammonia <=> Acrylamide + H2O (R05551, EC 3.5.1.4). Catalysed by amidase: J0X25_03870, J0X25_19585.
* Hydrogen sulfide <=> Polysulfide. n Hydrogen sulfide + n Quinone <=> Polysulfide + n Hydroquinone (R10152, EC 1.8.5.4). Catalysed by sulfide:quinone oxidoreductase: J0X25_20160.
* Methanethiol <=> Hydrogen sulfide. Methanethiol + Oxygen + H2O <=> Hydrogen sulfide + Formaldehyde + Hydrogen peroxide (R01851, EC 1.8.3.4). Catalysed by methanethiol oxidase: J0X25_06115.
* Thiosulfate <=> Sulfite. Thiosulfate + Cyanide ion <=> Sulfite + Thiocyanate (R01931, EC 2.8.1.1). Catalysed by thiosulfate/3-mercaptopyruvate sulfurtransferase: J0X25_07710, J0X25_07715.
* UDP-glucose <=> UDP-glucuronate. UDP-glucose + H2O + 2 NAD+ <=> UDP-glucuronate + 2 NADH + 2 H+ (R00286, EC 1.1.1.22). Catalysed by UDPglucose 6-dehydrogenase: J0X25_02100.
* O-Phospho-L-serine <=> L-Serine. O-Phospho-L-serine + H2O <=> L-Serine + Orthophosphate (R00582, EC 3.1.3.3). Catalysed by phosphoserine phosphatase: serB (J0X25_06875).
* Ethanol <=> Acetaldehyde. Ethanol + NAD+ <=> Acetaldehyde + NADH + H+ (R00754, EC 1.1.1.1). Catalysed by alcohol dehydrogenase: J0X25_01125, J0X25_02490, J0X25_07470, J0X25_18305.
* D-Fructose 1-phosphate <=> Glycerone phosphate. D-Fructose 1-phosphate <=> Glycerone phosphate + D-Glyceraldehyde (R02568, EC 4.1.2.13). Catalysed by fructose-bisphosphate aldolase, class I: J0X25_12790; fructose-bisphosphate aldolase / 2-amino-3,7-dideoxy-D-threo-hept-6-ulosonate synthase: J0X25_11090.
* beta-D-Glucose <=> beta-D-Glucose 6-phosphate. ATP + beta-D-Glucose <=> ADP + beta-D-Glucose 6-phosphate (R01600, EC 2.7.1.2). Catalysed by glucokinase: J0X25_03035.
* alpha-D-Glucose <=> alpha-D-Glucose 6-phosphate. ATP + alpha-D-Glucose <=> ADP + alpha-D-Glucose 6-phosphate (R01786, EC 2.7.1.2). Catalysed by glucokinase: J0X25_03035.
* D-Glucose 1-phosphate <=> alpha-D-Glucose 6-phosphate (R00959, EC 5.4.2.2). Catalysed by phosphomannomutase / phosphoglucomutase: glmM (J0X25_06930).
* myo-Inositol <=> 2,4,6/3,5-Pentahydroxycyclohexanone. myo-Inositol + NAD+ <=> 2,4,6/3,5-Pentahydroxycyclohexanone + NADH + H+ (R01183, EC 1.1.1.18). Catalysed by myo-inositol 2-dehydrogenase / D-chiro-inositol 1-dehydrogenase: J0X25_20935.
* Benzoyl phosphate <=> Benzoate. Benzoyl phosphate + H2O <=> Benzoate + Orthophosphate (R01421, EC 3.6.1.7). Catalysed by acylphosphatase: J0X25_00540.
* Pyridoxine <=> Pyridoxal. Pyridoxine + NADP+ <=> Pyridoxal + NADPH + H+ (R01708, EC 1.1.1.65). Catalysed by pyridoxine 4-dehydrogenase: J0X25_08795.
* L-Homoserine <=> O-Phospho-L-homoserine. ATP + L-Homoserine <=> ADP + O-Phospho-L-homoserine (R01771, EC 2.7.1.39). Catalysed by homoserine kinase: J0X25_04180.
* O-Phospho-L-homoserine <=> L-Threonine. O-Phospho-L-homoserine + H2O <=> L-Threonine + Orthophosphate (R01466, EC 4.2.3.1). Catalysed by threonine synthase: J0X25_01260, J0X25_03605, thrC (J0X25_08105), thrC (J0X25_19470).
* L-Threonine <=> Glycine. L-Threonine <=> Glycine + Acetaldehyde (R00751, EC 4.1.2.48). Catalysed by threonine aldolase: J0X25_07820.
* L-Homoserine <=> L-Aspartate 4-semialdehyde. L-Homoserine + NAD+ <=> L-Aspartate 4-semialdehyde + NADH + H+ (R01773, EC 1.1.1.3). Catalysed by homoserine dehydrogenase: J0X25_03055.
* L-Homoserine <=> L-Aspartate 4-semialdehyde. L-Homoserine + NADP+ <=> L-Aspartate 4-semialdehyde + NADPH + H+ (R01775, EC 1.1.1.3). Catalysed by homoserine dehydrogenase: J0X25_03055.
* L-Homoserine <=> O-Succinyl-L-homoserine. Succinyl-CoA + L-Homoserine <=> CoA + O-Succinyl-L-homoserine (R01777, EC 2.3.1.46). Catalysed by homoserine O-acetyltransferase/O-succinyltransferase: metX (J0X25_06860).
* L-Rhamnonate <=> 2-Dehydro-3-deoxy-L-rhamnonate. L-Rhamnonate <=> 2-Dehydro-3-deoxy-L-rhamnonate + H2O (R03774, EC 4.2.1.90). Catalysed by L-rhamnonate dehydratase: J0X25_09755.
* N-Succinyl-LL-2,6-diaminoheptanedioate <=> LL-2,6-Diaminoheptanedioate. N-Succinyl-LL-2,6-diaminoheptanedioate + H2O <=> Succinate + LL-2,6-Diaminoheptanedioate (R02734, EC 3.5.1.18). Catalysed by succinyl-diaminopimelate desuccinylase: J0X25_11295, J0X25_20020.
* LL-2,6-Diaminoheptanedioate <=> meso-2,6-Diaminoheptanedioate (R02735, EC 5.1.1.7). Catalysed by diaminopimelate epimerase: dapF (J0X25_11290).
* meso-2,6-Diaminoheptanedioate <=> L-Lysine. meso-2,6-Diaminoheptanedioate <=> L-Lysine + CO2 (R00451, EC 4.1.1.20). Catalysed by diaminopimelate decarboxylase: lysA (J0X25_11285).
* 7-Methyl-3-oxo-6-octenoyl-CoA <=> 5-Methylhex-4-enoyl-CoA + Acetyl-CoA. 7-Methyl-3-oxo-6-octenoyl-CoA + CoA <=> 5-Methylhex-4-enoyl-CoA + Acetyl-CoA (R08091, EC 2.3.1.16). Catalysed by acetyl-CoA acyltransferase: J0X25_18220, J0X25_08455, J0X25_09920, J0X25_14050, J0X25_19055.
* 5-Methyl-3-oxo-4-hexenoyl-CoA <=> 3-Methylcrotonyl-CoA. 5-Methyl-3-oxo-4-hexenoyl-CoA + CoA <=> 3-Methylcrotonyl-CoA + Acetyl-CoA (R08095, EC 2.3.1.16). Catalysed by acetyl-CoA acyltransferase: J0X25_18220, J0X25_08455, J0X25_09920, J0X25_14050, J0X25_19055.
* 4-Hydroxyphenylglyoxylate <=> 4-Hydroxybenzaldehyde. 4-Hydroxyphenylglyoxylate <=> 4-Hydroxybenzaldehyde + CO2 (R02672, EC 4.1.1.7). Catalysed by benzoylformate decarboxylase: J0X25_16685.
* 2,3,4,5-Tetrahydrodipicolinate <=> (2S,4S)-4-Hydroxy-2,3,4,5-tetrahydrodipicolinate. 2,3,4,5-Tetrahydrodipicolinate + NAD+ + H2O <=> (2S,4S)-4-Hydroxy-2,3,4,5-tetrahydrodipicolinate + NADH + H+ (R04198, EC 1.17.1.8). Catalysed by 4-hydroxy-tetrahydrodipicolinate reductase: dapB (J0X25_11265).
* 2,3,4,5-Tetrahydrodipicolinate <=> (2S,4S)-4-Hydroxy-2,3,4,5-tetrahydrodipicolinate. 2,3,4,5-Tetrahydrodipicolinate + NADP+ + H2O <=> (2S,4S)-4-Hydroxy-2,3,4,5-tetrahydrodipicolinate + NADPH + H+ (R04199, EC 1.17.1.8). Catalysed by 4-hydroxy-tetrahydrodipicolinate reductase: dapB.
* 2,3,4,5-Tetrahydrodipicolinate <=> N-Succinyl-2-L-amino-6-oxoheptanedioate. Succinyl-CoA + 2,3,4,5-Tetrahydrodipicolinate + H2O <=> CoA + N-Succinyl-2-L-amino-6-oxoheptanedioate (R04365, EC 2.3.1.117). Catalysed by 2,3,4,5-tetrahydropyridine-2,6-dicarboxylate N-succinyltransferase: J0X25_11270.
* 3-Sulfocatechol <=> 2-Hydroxymuconate. 3-Sulfocatechol + Oxygen + H2O <=> 2-Hydroxymuconate + Sulfite (R07795, EC 1.13.11.2). Catalysed by catechol 2,3-dioxygenase: J0X25_05445.
* 1,2-Dichloroethane <=> 2-Chloroethanol. 1,2-Dichloroethane + H2O <=> 2-Chloroethanol + Hydrochloric acid (R05284, EC 3.8.1.5). Catalysed by haloalkane dehalogenase: J0X25_16385.
* Chloroacetaldehyde <=> Chloroacetic acid. Chloroacetaldehyde + NAD+ + H2O <=> Chloroacetic acid + NADH + H+ (R05286, EC 1.2.1.3). Catalysed by aldehyde dehydrogenase (NAD+): J0X25_02495, J0X25_04470, J0X25_12690, J0X25_16275.
* Chloroacetic acid <=> Glycolate. Chloroacetic acid + H2O <=> Glycolate + Hydrochloric acid (R05287, EC 3.8.1.2). Catalysed by 2-haloacid dehalogenase: J0X25_01920, J0X25_07675.
* trans-1,3-Dichloropropene <=> trans-3-Chloro-2-propene-1-ol. trans-1,3-Dichloropropene + H2O <=> trans-3-Chloro-2-propene-1-ol + Hydrochloric acid (R05367, EC 3.8.1.5). Catalysed by haloalkane dehalogenase: J0X25_16385.
* trans-3-Chloro-2-propene-1-ol <=> trans-3-Chloroallyl aldehyde. trans-3-Chloro-2-propene-1-ol + NAD+ <=> trans-3-Chloroallyl aldehyde + NADH + H+ (R05233, EC 1.1.1.1). Catalysed by alcohol dehydrogenase: J0X25_01125, J0X25_02490, J0X25_07470, J0X25_18305.
* trans-3-Chloroallyl aldehyde <=> trans-3-Chloroacrylic acid. trans-3-Chloroallyl aldehyde + H2O <=> trans-3-Chloroacrylic acid + 2 H+ (R05237, EC 1.2.1.3). Catalysed by aldehyde dehydrogenase (NAD+): J0X25_02495, J0X25_04470, J0X25_12690, J0X25_16275.
* cis-1,3-Dichloropropene <=> cis-3-Chloro-2-propene-1-ol. cis-1,3-Dichloropropene + H2O <=> cis-3-Chloro-2-propene-1-ol + Hydrochloric acid (R05368, EC 3.8.1.5). Catalysed by haloalkane dehalogenase: J0X25_16385.
* cis-3-Chloro-2-propene-1-ol <=> cis-3-Chloroallyl aldehyde. cis-3-Chloro-2-propene-1-ol + NAD+ <=> cis-3-Chloroallyl aldehyde + NADH + H+ (R05234, EC 1.1.1.1). Catalysed by alcohol dehydrogenase: J0X25_01125, J0X25_02490, J0X25_07470, J0X25_18305.
* cis-3-Chloroallyl aldehyde <=> cis-3-Chloroacrylic acid. cis-3-Chloroallyl aldehyde + H2O <=> cis-3-Chloroacrylic acid + 2 H+ (R05238, EC 1.2.1.3). Catalysed by aldehyde dehydrogenase (NAD+): J0X25_02495, J0X25_04470, J0X25_12690, J0X25_16275.
* 1,3,4,6-Tetrachloro-1,4-cyclohexadiene <=> 2,4,5-Trichloro-2,5-cyclohexadiene-1-ol. 1,3,4,6-Tetrachloro-1,4-cyclohexadiene + H2O <=> 2,4,5-Trichloro-2,5-cyclohexadiene-1-ol + Hydrochloric acid (R05369, EC 3.8.1.5). Catalysed by haloalkane dehalogenase: J0X25_16385.
* 2,4,5-Trichloro-2,5-cyclohexadiene-1-ol <=> 2,5-Dichloro-2,5-cyclohexadiene-1,4-diol. 2,4,5-Trichloro-2,5-cyclohexadiene-1-ol + H2O <=> 2,5-Dichloro-2,5-cyclohexadiene-1,4-diol + Hydrochloric acid (R05370, EC 3.8.1.5). Catalysed by haloalkane dehalogenase: J0X25_16385.
* 3-Vinylcatechol <=> 2-Hydroxy-6-oxoocta-2,4,7-trienoate. 3-Vinylcatechol + Oxygen <=> 2-Hydroxy-6-oxoocta-2,4,7-trienoate (R05404, EC 1.13.11.2). Catalysed by catechol 2,3-dioxygenase: J0X25_05445.
* Benzoylacetyl-CoA <=> Benzoyl-CoA. Benzoylacetyl-CoA + CoA <=> Benzoyl-CoA + Acetyl-CoA (R05506, EC 2.3.1.16). Catalysed by acetyl-CoA acyltransferase: J0X25_18220, J0X25_08455, J0X25_09920, J0X25_14050, J0X25_19055.
* 3-(3-Hydroxyphenyl)propanoic acid <=> 3-(2,3-Dihydroxyphenyl)propanoate. 3-(3-Hydroxyphenyl)propanoic acid + Oxygen + NADH + H+ <=> 3-(2,3-Dihydroxyphenyl)propanoate + H2O + NAD+ (R06786, EC 1.14.13.127). Catalysed by 3-(3-hydroxy-phenyl)propionate hydroxylase: J0X25_09665.
* 4-Chlorocatechol <=> 5-Chloro-2-hydroxymuconic semialdehyde. 4-Chlorocatechol + Oxygen <=> 5-Chloro-2-hydroxymuconic semialdehyde (R05406, EC 1.13.11.2). Catalysed by catechol 2,3-dioxygenase: J0X25_05445.
* D-Mannonate <=> 2-Dehydro-3-deoxy-D-gluconate. D-Mannonate <=> 2-Dehydro-3-deoxy-D-gluconate + H2O (R05606, EC 4.2.1.8). Catalysed by mannonate dehydratase: J0X25_00180.
* 1-Hydroxymethylnaphthalene <=> 1-Naphthaldehyde. 1-Hydroxymethylnaphthalene + NAD+ <=> 1-Naphthaldehyde + NADH + H+ (R06917, EC 1.1.1.1). Catalysed by alcohol dehydrogenase: J0X25_01125, J0X25_02490, J0X25_07470, J0X25_18305.
* (2-Naphthyl)methanol <=> 2-Naphthaldehyde. (2-Naphthyl)methanol + NAD+ <=> 2-Naphthaldehyde + NADH + H+ (R06927, EC 1.1.1.1). Catalysed by alcohol dehydrogenase: J0X25_01125, J0X25_02490, J0X25_07470, J0X25_18305.
* 2-Phenylacetamide <=> Phenylacetic acid. 2-Phenylacetamide + H2O <=> Phenylacetic acid + Ammonia (R02540, EC 3.5.1.4). Catalysed by amidase: J0X25_03870, J0X25_19585.
* alpha-Oxo-benzeneacetic acid <=> Benzaldehyde. alpha-Oxo-benzeneacetic acid <=> Benzaldehyde + CO2 (R01764, EC 4.1.1.7). Catalysed by benzoylformate decarboxylase: J0X25_16685.
* beta-1,2,3,4,5,6-Hexachlorocyclohexane <=> beta-2,3,4,5,6-Pentachlorocyclohexanol. beta-1,2,3,4,5,6-Hexachlorocyclohexane + H2O <=> beta-2,3,4,5,6-Pentachlorocyclohexanol + Hydrochloric acid (R07669, EC 3.8.1.5). Catalysed by haloalkane dehalogenase: J0X25_16385.
* beta-2,3,4,5,6-Pentachlorocyclohexanol <=> beta-2,3,5,6-Tetrachloro-1,4-cyclohexanediol. beta-2,3,4,5,6-Pentachlorocyclohexanol + H2O <=> beta-2,3,5,6-Tetrachloro-1,4-cyclohexanediol + Hydrochloric acid (R07670, EC 3.8.1.5). Catalysed by haloalkane dehalogenase: J0X25_16385.
* Benzamide <=> Benzoate. Benzamide + H2O <=> Benzoate + Ammonia (R05590, EC 3.5.1.4). Catalysed by amidase: J0X25_03870, J0X25_19585.
* 2,4-Diamino-6-nitrotoluene <=> 2,4-Diamino-6-hydroxylaminotoluene (R08034, EC 1.2.7.1). Catalysed by pyruvate ferredoxin oxidoreductase alpha subunit: J0X25_14075; pyruvate ferredoxin oxidoreductase beta subunit: J0X25_14080.
* Links (R)-(+)-Citronellal and Citronellate. (R)-(+)-Citronellal + NAD+ + H2O <=> Citronellate + NADH + H+ (R08087, EC 1.2.1.-). Catalysed by citronellol/citronellal dehydrogenase: J0X25_02665.
* Links (S)-(-)-Citronellal and Citronellate. (S)-(-)-Citronellal + NAD+ + H2O <=> Citronellate + NADH + H+ (R08096, EC 1.2.1.-). Catalysed by citronellol/citronellal dehydrogenase: J0X25_02665.
* 1D-chiro-Inositol <=> 1-Keto-D-chiro-inositol. 1D-chiro-Inositol + NAD+ <=> 1-Keto-D-chiro-inositol + NADH + H+ (R09951, EC 1.1.1.369). Catalysed by myo-inositol 2-dehydrogenase / D-chiro-inositol 1-dehydrogenase: J0X25_20935.
* Links beta-Citronellol and (R)-(+)-Citronellal. beta-Citronellol + NAD+ <=> (R)-(+)-Citronellal + NADH + H+ (R10125, EC 1.1.1.-). Catalysed by citronellol/citronellal dehydrogenase: J0X25_02665.
* Links (-)-Citronellol and (S)-(-)-Citronellal. (-)-Citronellol + NAD+ <=> (S)-(-)-Citronellal + NADH + H+ (R10126, EC 1.1.1.-). Catalysed by citronellol/citronellal dehydrogenase: J0X25_02665.
* 3,24-Dioxocholest-4-en-26-oyl-CoA <=> 3-Oxochol-4-en-24-oyl-CoA. 3,24-Dioxocholest-4-en-26-oyl-CoA + CoA <=> 3-Oxochol-4-en-24-oyl-CoA + Propanoyl-CoA (R13467, EC 2.3.1.16). Catalysed by acetyl-CoA acyltransferase: J0X25_18220, J0X25_08455, J0X25_09920, J0X25_14050, J0X25_19055.
* 3,22-Dioxochol-4-en-24-oyl-CoA <=> 3-Oxopregnene-20-carboxyl-CoA. 3,22-Dioxochol-4-en-24-oyl-CoA + CoA <=> 3-Oxopregnene-20-carboxyl-CoA + Acetyl-CoA (R13471, EC 2.3.1.16). Catalysed by acetyl-CoA acyltransferase: J0X25_18220, J0X25_08455, J0X25_09920, J0X25_14050, J0X25_19055.
* 3-[(3aS,4S,5R,7aS)-5-Hydroxy-7a-methyl-1-oxooctahydro-1H-inden-4-yl]-3-oxopropanoyl-CoA <=> (3aS,4S,5R,7aS)-5-Hydroxy-7a-methyl-1-oxooctahydro-1H-indene-4-carboxyl-CoA + Acetyl-CoA. 3-[(3aS,4S,5R,7aS)-5-Hydroxy-7a-methyl-1-oxooctahydro-1H-inden-4-yl]-3-oxopropanoyl-CoA + CoA <=> (3aS,4S,5R,7aS)-5-Hydroxy-7a-methyl-1-oxooctahydro-1H-indene-4-carboxyl-CoA + Acetyl-CoA (R13479, EC 2.3.1.16). Catalysed by acetyl-CoA acyltransferase: J0X25_18220, J0X25_08455, J0X25_09920, J0X25_14050, J0X25_19055.
* 9-Carboxy-6-methyl-3,7-dioxononanoyl-CoA <=> 7-Carboxy-4-methyl-5-oxoheptanoyl-CoA. 9-Carboxy-6-methyl-3,7-dioxononanoyl-CoA + CoA <=> 7-Carboxy-4-methyl-5-oxoheptanoyl-CoA + Acetyl-CoA (R13483, EC 2.3.1.16). Catalysed by acetyl-CoA acyltransferase: J0X25_18220, J0X25_08455, J0X25_09920, J0X25_14050, J0X25_19055.

Other genes on the map
* J0X25_02730: CoA transferase [K01796; EC 5.1.99.4]
* J0X25_19020: CoA transferase [K01796; EC 5.1.99.4]
* J0X25_18515: glucose 1-dehydrogenase [K22969; EC 1.1.1.47]
* J0X25_10100: cupin domain-containing protein [K26933; EC 4.2.99.25]

Modules complete in this genome
* F420 biosynthesis, archaea (M00378)
* Assimilatory nitrate reduction, nitrate => ammonia (M00531)
* CAM (Crassulacean acid metabolism), dark (M00168)
* Semi-phosphorylative Entner-Doudoroff pathway, gluconate => glycerate-3P (M00308)

Related pathways
* Glycolysis / Gluconeogenesis; Citrate cycle (TCA cycle); Pentose phosphate pathway; Fructose and mannose metabolism; Ascorbate and aldarate metabolism; Purine metabolism; Glycine, serine and threonine metabolism; Lysine biosynthesis; Lysine degradation; Tyrosine metabolism; Phenylalanine metabolism; Chlorocyclohexane and chlorobenzene degradation; Benzoate degradation; Inositol phosphate metabolism; Pyruvate metabolism; Xylene degradation; Chloroalkane and chloroalkene degradation; Naphthalene degradation; Aminobenzoate degradation; Glyoxylate and dicarboxylate metabolism; Styrene degradation; Methane metabolism; Carbon fixation by Calvin cycle; Other carbon fixation pathways; Vitamin B6 metabolism; Nicotinate and nicotinamide metabolism; Pinene, camphor and geraniol degradation; Nitrogen metabolism; Sulfur metabolism
